A KEGG organism pathway
Organism: Streptomyces mirabilis (Prokaryotes > Bacteria > Actinomycetota > Streptomyces)
The steps and any description are KEGG's general ones. This genome's genes are matched to them by orthology.
Only part of this genome's gene assignments is listed here.

Reaction sequence 1:
(1) Pyruvate => (S)-2-Acetolactate. (S)-2-Acetolactate + CO2 <=> 2 Pyruvate (R00226, EC 2.2.1.6). Catalysed by acetolactate synthase I/III small subunit: ilvN (SMIR_10040).
(2) (S)-2-Acetolactate <=> 3-Hydroxy-3-methyl-2-oxobutanoic acid (R05071, EC 1.1.1.86). Catalysed by ketol-acid reductoisomerase: ilvC (SMIR_10035).
(3) 3-Hydroxy-3-methyl-2-oxobutanoic acid => (R)-2,3-Dihydroxy-3-methylbutanoate. (R)-2,3-Dihydroxy-3-methylbutanoate + NADP+ <=> 3-Hydroxy-3-methyl-2-oxobutanoic acid + NADPH + H+ (R04440, EC 1.1.1.86). Catalysed by ketol-acid reductoisomerase: ilvC.
* Alternative to steps 2-3: (S)-2-Acetolactate => (R)-2,3-Dihydroxy-3-methylbutanoate. (R)-2,3-Dihydroxy-3-methylbutanoate + NADP+ <=> (S)-2-Acetolactate + NADPH + H+ (R04439, EC 1.1.1.86). Catalysed by ketol-acid reductoisomerase: ilvC.
(4) (R)-2,3-Dihydroxy-3-methylbutanoate => 3-Methyl-2-oxobutanoic acid. (R)-2,3-Dihydroxy-3-methylbutanoate <=> 3-Methyl-2-oxobutanoic acid + H2O (R04441, EC 4.2.1.9). Catalysed by dihydroxy-acid dehydratase: ilvD (SMIR_15910).
(5) 3-Methyl-2-oxobutanoic acid <=> L-Valine. L-Valine + 2-Oxoglutarate <=> 3-Methyl-2-oxobutanoic acid + L-Glutamate (R01214, EC 2.6.1.42). Catalysed by branched-chain amino acid aminotransferase: SMIR_32185.
(6) New starting compound: 2-Oxobutanoate => (S)-2-Aceto-2-hydroxybutanoate. Pyruvate + 2-Oxobutanoate <=> (S)-2-Aceto-2-hydroxybutanoate + CO2 (R08648, EC 2.2.1.6). Catalysed by acetolactate synthase I/III small subunit: ilvN.
(7) (S)-2-Aceto-2-hydroxybutanoate <=> (R)-3-Hydroxy-3-methyl-2-oxopentanoate (R05069, EC 1.1.1.86). Catalysed by ketol-acid reductoisomerase: ilvC.
(8) (R)-3-Hydroxy-3-methyl-2-oxopentanoate => (R)-2,3-Dihydroxy-3-methylpentanoate. (R)-2,3-Dihydroxy-3-methylpentanoate + NADP+ <=> (R)-3-Hydroxy-3-methyl-2-oxopentanoate + NADPH + H+ (R05068, EC 1.1.1.86). Catalysed by ketol-acid reductoisomerase: ilvC.
(9) (R)-2,3-Dihydroxy-3-methylpentanoate => (S)-3-Methyl-2-oxopentanoic acid. (R)-2,3-Dihydroxy-3-methylpentanoate <=> (S)-3-Methyl-2-oxopentanoic acid + H2O (R05070, EC 4.2.1.9). Catalysed by dihydroxy-acid dehydratase: ilvD.
(10) (S)-3-Methyl-2-oxopentanoic acid <=> L-Isoleucine. L-Isoleucine + 2-Oxoglutarate <=> (S)-3-Methyl-2-oxopentanoic acid + L-Glutamate (R02199, EC 2.6.1.42). Catalysed by branched-chain amino acid aminotransferase: SMIR_32185.

Reaction sequence 2 (genes listed for only part of it):
(1) L-Aspartate => 4-Phospho-L-aspartate. ATP + L-Aspartate <=> ADP + 4-Phospho-L-aspartate (R00480, EC 2.7.2.4). Catalysed by aspartate kinase: SMIR_16800.
(2) 4-Phospho-L-aspartate => L-Aspartate 4-semialdehyde. L-Aspartate 4-semialdehyde + Orthophosphate + NADP+ <=> 4-Phospho-L-aspartate + NADPH + H+ (R02291, EC 1.2.1.11). Catalysed by aspartate-semialdehyde dehydrogenase: SMIR_16795.
(3) L-Aspartate 4-semialdehyde => (2S,4S)-4-Hydroxy-2,3,4,5-tetrahydrodipicolinate. Reaction R10147.
(4) (2S,4S)-4-Hydroxy-2,3,4,5-tetrahydrodipicolinate => 2,3,4,5-Tetrahydrodipicolinate. 2,3,4,5-Tetrahydrodipicolinate + NAD+ + H2O <=> (2S,4S)-4-Hydroxy-2,3,4,5-tetrahydrodipicolinate + NADH + H+ (R04198, EC 1.17.1.8). Catalysed by 4-hydroxy-tetrahydrodipicolinate reductase: SMIR_08745. Alternatively: 2,3,4,5-Tetrahydrodipicolinate + NADP+ + H2O <=> (2S,4S)-4-Hydroxy-2,3,4,5-tetrahydrodipicolinate + NADPH + H+ (R04199, EC 1.17.1.8). Catalysed by 4-hydroxy-tetrahydrodipicolinate reductase: SMIR_08745.
(5) 2,3,4,5-Tetrahydrodipicolinate => N-Succinyl-2-L-amino-6-oxoheptanedioate. Succinyl-CoA + 2,3,4,5-Tetrahydrodipicolinate + H2O <=> CoA + N-Succinyl-2-L-amino-6-oxoheptanedioate (R04365, EC 2.3.1.117). Catalysed by 2,3,4,5-tetrahydropyridine-2,6-dicarboxylate N-succinyltransferase: dapD (SMIR_29655).
(6) N-Succinyl-2-L-amino-6-oxoheptanedioate => N-Succinyl-LL-2,6-diaminoheptanedioate. N-Succinyl-LL-2,6-diaminoheptanedioate + 2-Oxoglutarate <=> N-Succinyl-2-L-amino-6-oxoheptanedioate + L-Glutamate (R04475, EC 2.6.1.17). Catalysed by acetylornithine/N-succinyldiaminopimelate aminotransferase: SMIR_31965; N-succinyldiaminopimelate aminotransferase: SMIR_17050.
(7) N-Succinyl-LL-2,6-diaminoheptanedioate => LL-2,6-Diaminoheptanedioate. Reaction R02734.
(8) LL-2,6-Diaminoheptanedioate <=> meso-2,6-Diaminoheptanedioate (R02735, EC 5.1.1.7). Catalysed by diaminopimelate epimerase: SMIR_08435.
(9) meso-2,6-Diaminoheptanedioate => L-Lysine. meso-2,6-Diaminoheptanedioate <=> L-Lysine + CO2 (R00451, EC 4.1.1.20). Catalysed by diaminopimelate decarboxylase: lysA (SMIR_03965), lysA (SMIR_10985), SMIR_22650.

Reaction sequence 3 (genes listed for only part of it):
(1) 5-Phospho-alpha-D-ribose 1-diphosphate => 1-(5-Phospho-D-ribosyl)-ATP. 1-(5-Phospho-D-ribosyl)-ATP + Diphosphate <=> ATP + 5-Phospho-alpha-D-ribose 1-diphosphate (R01071, EC 2.4.2.17). Catalysed by ATP phosphoribosyltransferase: SMIR_32775.
(2) 1-(5-Phospho-D-ribosyl)-ATP => Phosphoribosyl-AMP. 1-(5-Phospho-D-ribosyl)-ATP + H2O <=> Phosphoribosyl-AMP + Diphosphate (R04035, EC 3.6.1.31). Catalysed by phosphoribosyl-ATP pyrophosphohydrolase: SMIR_32770.
(3) Phosphoribosyl-AMP => 5-(5-Phospho-D-ribosylaminoformimino)-1-(5-phosphoribosyl)-imidazole-4-carboxamide. Phosphoribosyl-AMP + H2O <=> 5-(5-Phospho-D-ribosylaminoformimino)-1-(5-phosphoribosyl)-imidazole-4-carboxamide (R04037, EC 3.5.4.19). Catalysed by phosphoribosyl-AMP cyclohydrolase: hisI (SMIR_28750).
(4) 5-(5-Phospho-D-ribosylaminoformimino)-1-(5-phosphoribosyl)-imidazole-4-carboxamide <=> N-(5'-Phospho-D-1'-ribulosylformimino)-5-amino-1-(5''-phospho-D-ribosyl)-4-imidazolecarboxamide (R04640, EC 5.3.1.16). Catalysed by phosphoribosyl isomerase A: priA (SMIR_28720).
(5) N-(5'-Phospho-D-1'-ribulosylformimino)-5-amino-1-(5''-phospho-D-ribosyl)-4-imidazolecarboxamide => D-erythro-1-(Imidazol-4-yl)glycerol 3-phosphate. N-(5'-Phospho-D-1'-ribulosylformimino)-5-amino-1-(5''-phospho-D-ribosyl)-4-imidazolecarboxamide + L-Glutamine <=> D-erythro-1-(Imidazol-4-yl)glycerol 3-phosphate + 1-(5'-Phosphoribosyl)-5-amino-4-imidazolecarboxamide + L-Glutamate (R04558, EC 4.3.2.10). Catalysed by imidazole glycerol-phosphate synthase subunit HisF: hisF (SMIR_28730); imidazole glycerol-phosphate synthase subunit HisH: hisH (SMIR_28715).
(6) D-erythro-1-(Imidazol-4-yl)glycerol 3-phosphate => 3-(Imidazol-4-yl)-2-oxopropyl phosphate. D-erythro-1-(Imidazol-4-yl)glycerol 3-phosphate <=> 3-(Imidazol-4-yl)-2-oxopropyl phosphate + H2O (R03457, EC 4.2.1.19). Catalysed by imidazoleglycerol-phosphate dehydratase: hisB (SMIR_28705).
(7) 3-(Imidazol-4-yl)-2-oxopropyl phosphate => L-Histidinol phosphate. Reaction R03243.
(8) L-Histidinol phosphate => L-Histidinol. L-Histidinol phosphate + H2O <=> L-Histidinol + Orthophosphate (R03013, EC 3.1.3.15). Catalysed by histidinol-phosphatase: hisN (SMIR_11700).
(9) L-Histidinol => L-Histidinal. L-Histidinol + NAD+ <=> L-Histidinal + NADH + H+ (R03012, EC 1.1.1.23). Catalysed by histidinol dehydrogenase: hisD (SMIR_28695).
(10) L-Histidinal => L-Histidine. L-Histidinal + H2O + NAD+ <=> L-Histidine + NADH + H+ (R01163, EC 1.1.1.23). Catalysed by histidinol dehydrogenase: hisD.

Reaction sequence 4:
(1) Glycerone phosphate <=> D-Glyceraldehyde 3-phosphate. D-Glyceraldehyde 3-phosphate <=> Glycerone phosphate (R01015, EC 5.3.1.1). Catalysed by triosephosphate isomerase (TIM): tpiA (SMIR_29460).
(2) D-Glyceraldehyde 3-phosphate <=> 3-Phospho-D-glyceroyl phosphate. D-Glyceraldehyde 3-phosphate + Orthophosphate + NAD+ <=> 3-Phospho-D-glyceroyl phosphate + NADH + H+ (R01061, EC 1.2.1.12). Catalysed by glyceraldehyde 3-phosphate dehydrogenase (phosphorylating): gap (SMIR_29450).
(3) 3-Phospho-D-glyceroyl phosphate <=> 3-Phospho-D-glycerate. ATP + 3-Phospho-D-glycerate <=> ADP + 3-Phospho-D-glyceroyl phosphate (R01512, EC 2.7.2.3). Catalysed by phosphoglycerate kinase: SMIR_29455.
(4) 3-Phospho-D-glycerate <=> 2-Phospho-D-glycerate. 2-Phospho-D-glycerate <=> 3-Phospho-D-glycerate (R01518, EC 5.4.2.11). Catalysed by 2,3-bisphosphoglycerate-dependent phosphoglycerate mutase: SMIR_20290.
(5) 2-Phospho-D-glycerate <=> Phosphoenolpyruvate. 2-Phospho-D-glycerate <=> Phosphoenolpyruvate + H2O (R00658, EC 4.2.1.11). Catalysed by enolase 1/2/3: eno (SMIR_22485).
(6) Phosphoenolpyruvate => Pyruvate. ATP + Pyruvate <=> ADP + Phosphoenolpyruvate (R00200, EC 2.7.1.40). Catalysed by pyruvate kinase: pyk (SMIR_10630), pyk (SMIR_29015).

Reaction sequence 5:
(1) L-Aspartate => 4-Phospho-L-aspartate. Reaction R00480 (SMIR_16800), as in step 1 of reaction sequence 2.
(2) 4-Phospho-L-aspartate => L-Aspartate 4-semialdehyde. Reaction R02291 (SMIR_16795), as in step 2 of reaction sequence 2.
(3) L-Aspartate 4-semialdehyde => L-Homoserine. L-Homoserine + NAD+ <=> L-Aspartate 4-semialdehyde + NADH + H+ (R01773, EC 1.1.1.3). Catalysed by homoserine dehydrogenase: SMIR_10980. Alternatively: L-Homoserine + NADP+ <=> L-Aspartate 4-semialdehyde + NADPH + H+ (R01775, EC 1.1.1.3). Catalysed by homoserine dehydrogenase: SMIR_10980.
(4) L-Homoserine => O-Phospho-L-homoserine. ATP + L-Homoserine <=> ADP + O-Phospho-L-homoserine (R01771, EC 2.7.1.39). Catalysed by homoserine kinase: SMIR_10970.
(5) O-Phospho-L-homoserine => L-Threonine. O-Phospho-L-homoserine + H2O <=> L-Threonine + Orthophosphate (R01466, EC 4.2.3.1). Catalysed by threonine synthase: SMIR_12320.

Reaction sequence 6:
(1) L-Glutamate => N-Acetyl-L-glutamate. Acetyl-CoA + L-Glutamate <=> CoA + N-Acetyl-L-glutamate (R00259, EC 2.3.1.1). Catalysed by amino-acid N-acetyltransferase: SMIR_16030; glutamate N-acetyltransferase / amino-acid N-acetyltransferase: argJ (SMIR_31955); N-acetylglutamate synthase: SMIR_12115.
(2) N-Acetyl-L-glutamate => N-Acetyl-L-glutamate 5-phosphate. ATP + N-Acetyl-L-glutamate <=> ADP + N-Acetyl-L-glutamate 5-phosphate (R02649, EC 2.7.2.8). Catalysed by acetylglutamate kinase: argB (SMIR_31960).
(3) N-Acetyl-L-glutamate 5-phosphate => N-Acetyl-L-glutamate 5-semialdehyde. N-Acetyl-L-glutamate 5-semialdehyde + Orthophosphate + NADP+ <=> N-Acetyl-L-glutamate 5-phosphate + NADPH + H+ (R03443, EC 1.2.1.38). Catalysed by N-acetyl-gamma-glutamyl-phosphate reductase: SMIR_31950.
(4) N-Acetyl-L-glutamate 5-semialdehyde => N-Acetylornithine. N-Acetylornithine + 2-Oxoglutarate <=> N-Acetyl-L-glutamate 5-semialdehyde + L-Glutamate (R02283, EC 2.6.1.11). Catalysed by acetylornithine/N-succinyldiaminopimelate aminotransferase: SMIR_31965.
(5) N-Acetylornithine => L-Ornithine. N-Acetylornithine + L-Glutamate <=> L-Ornithine + N-Acetyl-L-glutamate (R02282, EC 2.3.1.35). Catalysed by glutamate N-acetyltransferase / amino-acid N-acetyltransferase: argJ.

Reaction sequence 7:
(1) D-Fructose 6-phosphate + D-Glyceraldehyde 3-phosphate <=> D-Erythrose 4-phosphate + D-Xylulose 5-phosphate (R01067, EC 2.2.1.1). Catalysed by transketolase: SMIR_01920, SMIR_03480.
(2) D-Erythrose 4-phosphate + D-Fructose 6-phosphate <=> Sedoheptulose 7-phosphate + D-Glyceraldehyde 3-phosphate. Sedoheptulose 7-phosphate + D-Glyceraldehyde 3-phosphate <=> D-Erythrose 4-phosphate + D-Fructose 6-phosphate (R08575, EC 2.2.1.2). Catalysed by transaldolase: tal (SMIR_01925), tal (SMIR_29545).
(3) Sedoheptulose 7-phosphate + D-Glyceraldehyde 3-phosphate <=> D-Ribose 5-phosphate + D-Xylulose 5-phosphate (R01641, EC 2.2.1.1). Catalysed by transketolase: SMIR_01920, SMIR_03480.
(4) D-Xylulose 5-phosphate <=> D-Ribulose 5-phosphate. D-Ribulose 5-phosphate <=> D-Xylulose 5-phosphate (R01529, EC 5.1.3.1). Catalysed by ribulose-phosphate 3-epimerase: rpe (SMIR_32620).
(5) D-Ribulose 5-phosphate <=> D-Ribose 5-phosphate. D-Ribose 5-phosphate <=> D-Ribulose 5-phosphate (R01056, EC 5.3.1.6). Catalysed by ribose 5-phosphate isomerase B: SMIR_25225.

Reaction sequence 8:
(1) 3-Phospho-D-glycerate <=> 3-Phosphonooxypyruvate. 3-Phospho-D-glycerate + NAD+ <=> 3-Phosphonooxypyruvate + NADH + H+ (R01513, EC 1.1.1.95). Catalysed by D-3-phosphoglycerate dehydrogenase / 2-oxoglutarate reductase: serA (SMIR_10030).
(2) 3-Phosphonooxypyruvate <=> O-Phospho-L-serine. O-Phospho-L-serine + 2-Oxoglutarate <=> 3-Phosphonooxypyruvate + L-Glutamate (R04173, EC 2.6.1.52). Catalysed by phosphoserine aminotransferase: serC (SMIR_20870).
(3) O-Phospho-L-serine => L-Serine. O-Phospho-L-serine + H2O <=> L-Serine + Orthophosphate (R00582, EC 3.1.3.3). Catalysed by phosphoserine phosphatase: SMIR_18765, serB (SMIR_30340).

Reaction sequence 9:
(1) Oxaloacetate + Acetyl-CoA => Citrate. Citrate + CoA <=> Acetyl-CoA + H2O + Oxaloacetate (R00351, EC 2.3.3.1). Catalysed by citrate synthase: SMIR_08125.
(2) Citrate => Isocitrate. Citrate <=> cis-Aconitate + H2O (R01325, EC 4.2.1.3). Catalysed by aconitate hydratase A / 2-methylisocitrate dehydratase: acnA (SMIR_07600). Then: Isocitrate <=> cis-Aconitate + H2O (R01900, EC 4.2.1.3). Catalysed by aconitate hydratase A / 2-methylisocitrate dehydratase: acnA. Alternatively: Citrate <=> Isocitrate (R01324, EC 4.2.1.3). Catalysed by aconitate hydratase A / 2-methylisocitrate dehydratase: acnA.
(3) Isocitrate => 2-Oxoglutarate. Isocitrate + NADP+ <=> Oxalosuccinate + NADPH + H+ (R01899, EC 1.1.1.42). Catalysed by isocitrate dehydrogenase: SMIR_00340. Then: Oxalosuccinate <=> 2-Oxoglutarate + CO2 (R00268, EC 1.1.1.42). Catalysed by isocitrate dehydrogenase: SMIR_00340. Alternatively: Isocitrate + NADP+ <=> 2-Oxoglutarate + CO2 + NADPH + H+ (R00267, EC 1.1.1.42). Catalysed by isocitrate dehydrogenase: SMIR_00340.

Reaction sequence 10:
(1) L-Glutamate => L-Glutamyl 5-phosphate. ATP + L-Glutamate <=> ADP + L-Glutamyl 5-phosphate (R00239, EC 2.7.2.11). Catalysed by glutamate 5-kinase: SMIR_25505.
(2) L-Glutamyl 5-phosphate => L-Glutamate 5-semialdehyde. L-Glutamate 5-semialdehyde + Orthophosphate + NADP+ <=> L-Glutamyl 5-phosphate + NADPH + H+ (R03313, EC 1.2.1.41). Catalysed by glutamate-5-semialdehyde dehydrogenase: SMIR_25515.
(3) L-Glutamate 5-semialdehyde => (S)-1-Pyrroline-5-carboxylate. L-Glutamate 5-semialdehyde <=> (S)-1-Pyrroline-5-carboxylate + H2O (R03314). Non-enzymatic.
(4) (S)-1-Pyrroline-5-carboxylate => L-Proline. L-Proline + NADP+ <=> (S)-1-Pyrroline-5-carboxylate + NADPH + H+ (R01251, EC 1.5.1.2). Catalysed by pyrroline-5-carboxylate reductase: proC (SMIR_15870).

Reaction sequence 11:
(1) Carbamoyl phosphate + L-Ornithine => L-Citrulline. Carbamoyl phosphate + L-Ornithine <=> Orthophosphate + L-Citrulline (R01398, EC 2.1.3.3). Catalysed by ornithine carbamoyltransferase: argF (SMIR_07680).
(2) L-Citrulline + L-Aspartate => N-(L-Arginino)succinate. ATP + L-Citrulline + L-Aspartate <=> AMP + Diphosphate + N-(L-Arginino)succinate (R01954, EC 6.3.4.5). Catalysed by argininosuccinate synthase: SMIR_32025.
(3) N-(L-Arginino)succinate => L-Arginine + Fumarate. N-(L-Arginino)succinate <=> Fumarate + L-Arginine (R01086, EC 4.3.2.1). Catalysed by argininosuccinate lyase: argH (SMIR_32030).

Reaction sequence 12:
(1) L-Serine + L-Homocysteine => L-Cystathionine. L-Serine + L-Homocysteine <=> L-Cystathionine + H2O (R01290, EC 4.2.1.22). Catalysed by cystathionine beta-synthase: SMIR_22565.
(2) L-Cystathionine => L-Cysteine. L-Cystathionine + H2O <=> L-Cysteine + Ammonia + 2-Oxobutanoate (R01001, EC 4.4.1.1). Catalysed by cystathionine gamma-lyase: SMIR_18785.

Reaction sequence 13 (genes listed for only part of it):
(1) L-Aspartate => 4-Phospho-L-aspartate. Reaction R00480 (SMIR_16800), as in step 1 of reaction sequence 2.
(2) 4-Phospho-L-aspartate => L-Aspartate 4-semialdehyde. Reaction R02291 (SMIR_16795), as in step 2 of reaction sequence 2.
(3) L-Aspartate 4-semialdehyde => L-Homoserine. Reaction R01773 (SMIR_10980), as in step 3 of reaction sequence 5. Alternatively: Reaction R01775 (SMIR_10980), as in step 3 of reaction sequence 5.
(4) L-Homoserine => O-Succinyl-L-homoserine. Reaction R01777.
(5) O-Succinyl-L-homoserine => L-Cystathionine. O-Succinyl-L-homoserine + L-Cysteine <=> L-Cystathionine + Succinate (R03260, EC 2.5.1.48). Catalysed by cystathionine gamma-synthase: SMIR_12985.
(6) From the product of step 3: L-Homoserine => O-Phospho-L-homoserine. Reaction R01771 (SMIR_10970), as in step 4 of reaction sequence 5.
(7) O-Phospho-L-homoserine => L-Cystathionine. Reaction R13363.
(8) L-Cystathionine => L-Homocysteine. Reaction R01286.
(9) L-Homocysteine => L-Methionine. 5-Methyltetrahydrofolate + L-Homocysteine <=> Tetrahydrofolate + L-Methionine (R00946, EC 2.1.1.13). Catalysed by 5-methyltetrahydrofolate--homocysteine methyltransferase: metH (SMIR_31360).

Reaction sequence 14 (genes listed for only part of it):
(1) Phosphoenolpyruvate + D-Erythrose 4-phosphate => 2-Dehydro-3-deoxy-D-arabino-heptonate 7-phosphate. Phosphoenolpyruvate + D-Erythrose 4-phosphate + H2O <=> 2-Dehydro-3-deoxy-D-arabino-heptonate 7-phosphate + Orthophosphate (R01826, EC 2.5.1.54). Catalysed by 3-deoxy-7-phosphoheptulonate synthase: SMIR_28370.
(2) 2-Dehydro-3-deoxy-D-arabino-heptonate 7-phosphate => 3-Dehydroquinate. 2-Dehydro-3-deoxy-D-arabino-heptonate 7-phosphate <=> 3-Dehydroquinate + Orthophosphate (R03083, EC 4.2.3.4). Catalysed by 3-dehydroquinate synthase: aroB (SMIR_32490).
(3) 3-Dehydroquinate => 3-Dehydroshikimate. 3-Dehydroquinate <=> 3-Dehydroshikimate + H2O (R03084, EC 4.2.1.10). Catalysed by 3-dehydroquinate dehydratase II: aroQ (SMIR_29370).
(4) 3-Dehydroshikimate => Shikimate. Reaction R02413.
(5) Shikimate => Shikimate 3-phosphate. ATP + Shikimate <=> ADP + Shikimate 3-phosphate (R02412, EC 2.7.1.71). Catalysed by shikimate kinase: SMIR_32485.
(6) Shikimate 3-phosphate => 5-O-(1-Carboxyvinyl)-3-phosphoshikimate. Phosphoenolpyruvate + Shikimate 3-phosphate <=> Orthophosphate + 5-O-(1-Carboxyvinyl)-3-phosphoshikimate (R03460, EC 2.5.1.19). Catalysed by 3-phosphoshikimate 1-carboxyvinyltransferase: aroA (SMIR_11680), aroA (SMIR_24490).
(7) 5-O-(1-Carboxyvinyl)-3-phosphoshikimate => Chorismate. 5-O-(1-Carboxyvinyl)-3-phosphoshikimate <=> Chorismate + Orthophosphate (R01714, EC 4.2.3.5). Catalysed by chorismate synthase: aroC (SMIR_32480).

Reaction sequence 15:
(1) Chorismate <=> Prephenate (R01715, EC 5.4.99.5). Catalysed by chorismate mutase: SMIR_28980; chorismate mutase: aroH (SMIR_30600).
(2) Prephenate => Phenylpyruvate. Prephenate <=> Phenylpyruvate + H2O + CO2 (R01373, EC 4.2.1.51). Catalysed by prephenate dehydratase: pheA (SMIR_18940).
(3) Phenylpyruvate => L-Phenylalanine. L-Phenylalanine + 2-Oxoglutarate <=> Phenylpyruvate + L-Glutamate (R00694, EC 2.6.1.1). Catalysed by aspartate aminotransferase: SMIR_14805.

Reaction sequence 16 (genes listed for only part of it):
(1) D-Ribulose 5-phosphate + Formaldehyde <=> D-arabino-Hex-3-ulose 6-phosphate. Reaction R05338.
(2) D-arabino-Hex-3-ulose 6-phosphate <=> D-Fructose 6-phosphate. Reaction R05339.
(3) D-Fructose 6-phosphate <=> D-Fructose 1,6-bisphosphate. ATP + D-Fructose 6-phosphate <=> ADP + D-Fructose 1,6-bisphosphate (R00756, EC 2.7.1.11). Catalysed by ATP-dependent phosphofructokinase / diphosphate-dependent phosphofructokinase: SMIR_10615, SMIR_28350, SMIR_34170.
(4) D-Fructose 1,6-bisphosphate <=> D-Glyceraldehyde 3-phosphate. D-Fructose 1,6-bisphosphate <=> Glycerone phosphate + D-Glyceraldehyde 3-phosphate (R01068, EC 4.1.2.13). Catalysed by fructose-bisphosphate aldolase, class II: fbaA (SMIR_17015), SMIR_35635.

Further reactions:
* L-Threonine => 2-Oxobutanoate. L-Threonine <=> 2-Oxobutanoate + Ammonia (R00996, EC 4.3.1.19). Catalysed by threonine dehydratase: SMIR_12965.
* L-Methionine => S-Adenosyl-L-methionine. Orthophosphate + Diphosphate + S-Adenosyl-L-methionine <=> ATP + L-Methionine + H2O (R00177, EC 2.5.1.6). Catalysed by S-adenosylmethionine synthetase: metK (SMIR_00160), metK (SMIR_32580).
* Chorismate => Anthranilate. Chorismate + Ammonia <=> Anthranilate + Pyruvate + H2O (R00985, EC 4.1.3.27). Catalysed by anthranilate synthase component I: SMIR_28755.
* Chorismate => Anthranilate. Chorismate + L-Glutamine <=> Anthranilate + Pyruvate + L-Glutamate (R00986, EC 4.1.3.27). Catalysed by anthranilate synthase component I: SMIR_28755.
* N-(5-Phospho-D-ribosyl)anthranilate <=> 1-(2-Carboxyphenylamino)-1-deoxy-D-ribulose 5-phosphate (R03509, EC 5.3.1.24). Catalysed by phosphoribosyl isomerase A: priA.
* 1-(2-Carboxyphenylamino)-1-deoxy-D-ribulose 5-phosphate => Indoleglycerol phosphate. 1-(2-Carboxyphenylamino)-1-deoxy-D-ribulose 5-phosphate <=> Indoleglycerol phosphate + CO2 + H2O (R03508, EC 4.1.1.48). Catalysed by indole-3-glycerol phosphate synthase: trpC (SMIR_28775).
* Indoleglycerol phosphate => L-Tryptophan. L-Serine + Indoleglycerol phosphate <=> L-Tryptophan + D-Glyceraldehyde 3-phosphate + H2O (R02722, EC 4.2.1.20). Catalysed by tryptophan synthase alpha chain: SMIR_28790, trpA (SMIR_42095).
* (R)-2-Methylmalate => 2-Methylmaleate. (R)-2-Methylmalate <=> 2-Methylmaleate + H2O (R03896, EC 4.2.1.35). Catalysed by 3-isopropylmalate/(R)-2-methylmalate dehydratase large subunit: leuC (SMIR_09710); 3-isopropylmalate/(R)-2-methylmalate dehydratase small subunit: leuD (SMIR_09705).
* 2-Methylmaleate => D-erythro-3-Methylmalate. 2-Methylmaleate + H2O <=> D-erythro-3-Methylmalate (R03898, EC 4.2.1.35). Catalysed by 3-isopropylmalate/(R)-2-methylmalate dehydratase large subunit: leuC; 3-isopropylmalate/(R)-2-methylmalate dehydratase small subunit: leuD.
* 3-(4-Hydroxyphenyl)pyruvate => L-Tyrosine. L-Tyrosine + 2-Oxoglutarate <=> 3-(4-Hydroxyphenyl)pyruvate + L-Glutamate (R00734, EC 2.6.1.1). Catalysed by aspartate aminotransferase: SMIR_14805.
* L-Arogenate => L-Phenylalanine. L-Arogenate <=> L-Phenylalanine + H2O + CO2 (R00691, EC 4.2.1.51). Catalysed by prephenate dehydratase: pheA.
* O-Acetyl-L-serine + Hydrogen sulfide => L-Cysteine. O-Acetyl-L-serine + Hydrogen sulfide <=> L-Cysteine + Acetate (R00897, EC 2.5.1.47). Catalysed by cysteine synthase: SMIR_35710.
* D-Ribose 5-phosphate => 5-Phospho-alpha-D-ribose 1-diphosphate. ATP + D-Ribose 5-phosphate <=> AMP + 5-Phospho-alpha-D-ribose 1-diphosphate (R01049, EC 2.7.6.1). Catalysed by ribose-phosphate pyrophosphokinase: SMIR_22280.
* N6-(L-1,3-Dicarboxypropyl)-L-lysine => L-Lysine. N6-(L-1,3-Dicarboxypropyl)-L-lysine + NAD+ + H2O <=> L-Lysine + 2-Oxoglutarate + NADH + H+ (R00715, EC 1.5.1.7). Catalysed by saccharopine dehydrogenase (NAD+, L-lysine forming): SMIR_02015.
* L-Aspartate 4-semialdehyde => L-2,4-Diaminobutanoate. L-Glutamate + L-Aspartate 4-semialdehyde <=> 2-Oxoglutarate + L-2,4-Diaminobutanoate (R06977, EC 2.6.1.76). Catalysed by diaminobutyrate-2-oxoglutarate transaminase: SMIR_08325, ectB (SMIR_29975).
* 3-Methyl-2-oxobutanoic acid => alpha-Isopropylmalate. alpha-Isopropylmalate + CoA <=> Acetyl-CoA + 3-Methyl-2-oxobutanoic acid + H2O (R01213, EC 2.3.3.13). Catalysed by 2-isopropylmalate synthase: cimA (SMIR_09910), leuA (SMIR_25895).
* alpha-Isopropylmalate => (2R,3S)-3-Isopropylmalate. (2R,3S)-3-Isopropylmalate <=> alpha-Isopropylmalate (R10170, EC 4.2.1.33). Catalysed by 3-isopropylmalate/(R)-2-methylmalate dehydratase large subunit: leuC; 3-isopropylmalate/(R)-2-methylmalate dehydratase small subunit: leuD.
* L-Aspartate <=> Oxaloacetate. L-Aspartate + 2-Oxoglutarate <=> Oxaloacetate + L-Glutamate (R00355, EC 2.6.1.1). Catalysed by aspartate aminotransferase: SMIR_14805.
* L-Aspartate => L-Asparagine. ATP + L-Aspartate + L-Glutamine + H2O <=> AMP + Diphosphate + L-Asparagine + L-Glutamate (R00578, EC 6.3.5.4). Catalysed by asparagine synthase (glutamine-hydrolysing): asnB (SMIR_07835), asnB (SMIR_15475), asnB (SMIR_37850).
* L-Glutamine => L-Glutamate. 2 L-Glutamate + NADP+ <=> L-Glutamine + 2-Oxoglutarate + NADPH + H+ (R00114, EC 1.4.1.13). Catalysed by glutamate synthase (NADPH) large chain: gltB (SMIR_28845); glutamate synthase (NADPH) small chain: SMIR_29265.
* L-Threonine <=> Glycine. L-Threonine <=> Glycine + Acetaldehyde (R00751, EC 4.1.2.48). Catalysed by threonine aldolase: SMIR_35260.
* L-Serine => Pyruvate. L-Serine <=> Pyruvate + Ammonia (R00220, EC 4.3.1.17, 4.3.1.19). Catalysed by L-serine dehydratase: SMIR_10340; threonine dehydratase: SMIR_12965.
* 2-Oxoglutarate <=> L-Glutamate. L-Alanine + 2-Oxoglutarate <=> Pyruvate + L-Glutamate (R00258, EC 2.6.1.2). Catalysed by alanine-synthesizing transaminase: SMIR_12760.
* (S)-1-Pyrroline-5-carboxylate => L-Proline. L-Proline + NAD+ <=> (S)-1-Pyrroline-5-carboxylate + NADH + H+ (R01248, EC 1.5.1.2). Catalysed by pyrroline-5-carboxylate reductase: proC.
* O-Phospho-L-serine => L-Cysteine. O-Phospho-L-serine + Hydrogen sulfide <=> L-Cysteine + Orthophosphate (R07274, EC 2.5.1.47). Catalysed by cysteine synthase: SMIR_35710.
* L-Histidinol => L-Histidine. L-Histidinol + 2 NAD+ + H2O <=> L-Histidine + 2 NADH + 2 H+ (R01158, EC 1.1.1.23). Catalysed by histidinol dehydrogenase: hisD.
* L-Leucine <=> 4-Methyl-2-oxopentanoate. L-Leucine + 2-Oxoglutarate <=> 4-Methyl-2-oxopentanoate + L-Glutamate (R01090, EC 2.6.1.42). Catalysed by branched-chain amino acid aminotransferase: SMIR_32185.

This pathway is Biosynthesis of amino acids - Streptomyces mirabilis.
KEGG pathway smib01230
Class: Pathway map

Modules complete in this genome:
* Valine/isoleucine biosynthesis, pyruvate => valine / 2-oxobutanoate => isoleucine (M00019)
* Serine biosynthesis, glycerate-3P => serine (M00020)
* Histidine biosynthesis, PRPP => histidine (M00026)
* Ornithine biosynthesis, glutamate => ornithine (M00028)
* Ectoine biosynthesis, aspartate => ectoine (M00033)
* Cysteine biosynthesis, homocysteine + serine => cysteine (M00338)
* Citrate cycle, first carbon oxidation, oxaloacetate => 2-oxoglutarate (M00010)
* Glycolysis, core module involving three-carbon compounds (M00002)
* PRPP biosynthesis, ribose-5P => PRPP (M00005)
* Pentose phosphate pathway, non-oxidative phase, fructose-6P => ribose-5P (M00007)
* Proline biosynthesis, glutamate => proline (M00015)
* Lysine biosynthesis, succinyl-DAP pathway, aspartate => lysine (M00016)
* Threonine biosynthesis, aspartate => homoserine => threonine (M00018)
* Isoleucine biosynthesis, threonine => 2-oxobutanoate => isoleucine (M00570)
* Leucine biosynthesis, 2-oxoisovalerate => 2-oxoisocaproate (M00432)
* Arginine biosynthesis, ornithine => arginine (M00844)
